Pathway: Cysteine and methionine metabolism - Nitratidesulfovibrio vulgaris RCH1
KEGG pathway dvg00270
Organism: Nitratidesulfovibrio vulgaris RCH1 (Prokaryotes > Bacteria > Thermodesulfobacteriota > Nitratidesulfovibrio)
Genes are placed on KEGG's reference pathway by orthology. The organism may not use every step.
Class: Metabolism > Amino acid metabolism

Cysteine and methionine are sulfur-containing amino acids. Cysteine is synthesized from serine through different pathways in different organism groups. In bacteria and plants, cysteine is converted from serine (via acetylserine) by transfer of hydrogen sulfide. In animals, methionine-derived homocysteine is used as sulfur source and its condensation product with serine (cystathionine) is converted to cysteine. Cysteine is metabolized to pyruvate in multiple routes. Methionine is an essential amino acid, which animals cannot synthesize. In bacteria and plants, methionine is synthesized from aspartate. S-Adenosylmethionine (SAM), synthesized from methionine and ATP, is a methyl group donor in many important transfer reactions including DNA methylation for regulation of gene expression. SAM may also be used to regenerate methionine in the methionine salvage pathway.

[Cysteine biosynthesis, serine => cysteine (module M00021, complete in this genome)]
1) L-Serine <=> O-Acetyl-L-serine. L-Serine + Acetyl-CoA <=> O-Acetyl-L-serine + CoA (R00586, EC 2.3.1.30). Catalysed by serine O-acetyltransferase: Deval_0608.
2) O-Acetyl-L-serine + Hydrogen sulfide => L-Cysteine. O-Acetyl-L-serine + Hydrogen sulfide <=> L-Cysteine + Acetate (R00897, EC 2.5.1.47). Catalysed by cysteine synthase: Deval_0609.

[Methionine biosynthesis, aspartate => homoserine => methionine (module M00017, partly present)]
1) L-Aspartate => 4-Phospho-L-aspartate. ATP + L-Aspartate <=> ADP + 4-Phospho-L-aspartate (R00480, EC 2.7.2.4). Catalysed by aspartate kinase: Deval_1394.
2) 4-Phospho-L-aspartate => L-Aspartate 4-semialdehyde. L-Aspartate 4-semialdehyde + Orthophosphate + NADP+ <=> 4-Phospho-L-aspartate + NADPH + H+ (R02291, EC 1.2.1.11). Catalysed by aspartate-semialdehyde dehydrogenase: Deval_2816.
3) L-Aspartate 4-semialdehyde <=> L-Homoserine. L-Homoserine + NAD+ <=> L-Aspartate 4-semialdehyde + NADH + H+ (R01773, EC 1.1.1.3). Catalysed by homoserine dehydrogenase: Deval_0820. Alternatively: L-Homoserine + NADP+ <=> L-Aspartate 4-semialdehyde + NADPH + H+ (R01775, EC 1.1.1.3). Catalysed by homoserine dehydrogenase: Deval_0820.
4) L-Homoserine <=> O-Succinyl-L-homoserine. Reaction R01777. No gene is listed for this step.
5) O-Succinyl-L-homoserine => L-Cystathionine. Reaction R03260. No gene is listed for this step.
6) From the product of step 3: L-Homoserine => O-Phospho-L-homoserine. Reaction R01771. No gene is listed for this step.
7) O-Phospho-L-homoserine => L-Cystathionine. Reaction R13363. No gene is listed for this step.
8) L-Cystathionine => L-Homocysteine. L-Cystathionine + H2O <=> L-Homocysteine + Ammonia + Pyruvate (R01286, EC 4.4.1.13). Catalysed by cysteine-S-conjugate beta-lyase: Deval_0196.
9) L-Homocysteine => L-Methionine. 5-Methyltetrahydrofolate + L-Homocysteine <=> Tetrahydrofolate + L-Methionine (R00946, EC 2.1.1.13). Catalysed by 5-methyltetrahydrofolate--homocysteine methyltransferase: Deval_1708. Alternatively: 5-Methyltetrahydropteroyltri-L-glutamate + L-Homocysteine <=> Tetrahydropteroyltri-L-glutamate + L-Methionine (R04405, EC 2.1.1.14). Catalysed by 5-methyltetrahydropteroyltriglutamate--homocysteine methyltransferase: Deval_0013.

[Methionine degradation (module M00035, partly present)]
1) L-Methionine => S-Adenosyl-L-methionine. Orthophosphate + Diphosphate + S-Adenosyl-L-methionine <=> ATP + L-Methionine + H2O (R00177, EC 2.5.1.6). Catalysed by S-adenosylmethionine synthetase: Deval_2264.
2) S-Adenosyl-L-methionine => S-Adenosyl-L-homocysteine. S-Adenosyl-L-methionine + DNA cytosine <=> S-Adenosyl-L-homocysteine + 5-Methylcytosine in DNA (R04858, EC 2.1.1.37). Catalysed by DNA (cytosine-5)-methyltransferase 1: Deval_1552, Deval_1779, Deval_2624.
3) S-Adenosyl-L-homocysteine => L-Homocysteine. S-Adenosyl-L-homocysteine + H2O <=> Adenosine + L-Homocysteine (R00192, EC 3.13.2.1). Catalysed by adenosylhomocysteinase: Deval_0557.
4) L-Serine + L-Homocysteine => L-Cystathionine. Reaction R01290. No gene is listed for this step.

[Further reactions]
- 5'-Methylthioadenosine => S-Methyl-5-thio-D-ribose 1-phosphate. 5'-Methylthioadenosine + Orthophosphate <=> Adenine + S-Methyl-5-thio-D-ribose 1-phosphate (R01402, EC 2.4.2.28). Catalysed by purine-nucleoside/S-methyl-5'-thioadenosine phosphorylase / adenosine deaminase: Deval_0331.
- S-Methyl-5-thio-D-ribose 1-phosphate <=> S-Methyl-5-thio-D-ribulose 1-phosphate (R04420, EC 5.3.1.23). Catalysed by methylthioribose-1-phosphate isomerase: Deval_0112.
- 5'-Methylthioadenosine => 5'-S-Methyl-5'-thioinosine. 5'-Methylthioadenosine + H2O <=> 5'-S-Methyl-5'-thioinosine + Ammonia (R09660, EC 3.5.4.31). Catalysed by 5-methylthioadenosine/S-adenosylhomocysteine deaminase: Deval_1478.
- L-Aspartate 4-semialdehyde => L-Homocysteine. Hydrogen sulfide + L-Aspartate 4-semialdehyde + 2 Reduced ferredoxin + 2 H+ <=> L-Homocysteine + H2O + 2 Oxidized ferredoxin (R12505, EC 2.8.1.16). Catalysed by L-aspartate semialdehyde sulfurtransferase: Deval_2713; L-aspartate semialdehyde sulfurtransferase ferredoxin: Deval_1379.
- S-Inosyl-L-homocysteine => S-Adenosyl-L-homocysteine. S-Adenosyl-L-homocysteine + H2O <=> S-Inosyl-L-homocysteine + Ammonia (R00193, EC 3.5.4.28). Catalysed by 5-methylthioadenosine/S-adenosylhomocysteine deaminase: Deval_1478.
- 2-Oxobutanoate <=> (S)-2-Aminobutanoate. (S)-2-Aminobutanoate + 2-Oxoglutarate <=> 2-Oxobutanoate + L-Glutamate (R10991, EC 2.6.1.42). Catalysed by branched-chain amino acid aminotransferase: Deval_2815, Deval_2954.
- L-Cysteine <=> Pyruvate. L-Cysteine + H2O <=> Hydrogen sulfide + Pyruvate + Ammonia (R00782, EC 4.4.1.13). Catalysed by cysteine-S-conjugate beta-lyase: Deval_0196.
- 3-Sulfino-L-alanine => 3-Sulfinylpyruvate. 3-Sulfino-L-alanine + 2-Oxoglutarate <=> 3-Sulfinylpyruvate + L-Glutamate (R02619, EC 2.6.1.1). Catalysed by aspartate aminotransferase: Deval_2979; aspartate aminotransferase: Deval_0773.
- Mercaptopyruvate => 3-Mercaptolactate. 3-Mercaptolactate + NAD+ <=> Mercaptopyruvate + NADH + H+ (R03104, EC 1.1.1.27). Catalysed by L-lactate dehydrogenase: Deval_0552.
- L-Cysteine <=> Mercaptopyruvate. L-Cysteine + 2-Oxoglutarate <=> Mercaptopyruvate + Glutamate (R00896, EC 2.6.1.1). Catalysed by aspartate aminotransferase: Deval_2979; aspartate aminotransferase: Deval_0773.
- L-Cysteate <=> 3-Sulfopyruvate. L-Cysteate + 2-Oxoglutarate <=> 3-Sulfopyruvate + L-Glutamate (R02433, EC 2.6.1.1). Catalysed by aspartate aminotransferase: Deval_2979; aspartate aminotransferase: Deval_0773.
- D-Cysteine => Pyruvate. D-Cysteine + H2O <=> Hydrogen sulfide + Ammonia + Pyruvate (R01874, EC 4.4.1.15). Catalysed by D-cysteine desulfhydrase: Deval_2444.
- L-Cystine => Thiocysteine. L-Cystine + H2O <=> Pyruvate + Ammonia + Thiocysteine (R02408, EC 4.4.1.13). Catalysed by cysteine-S-conjugate beta-lyase: Deval_0196.
- L-Serine => Dehydroalanine. L-Serine <=> Dehydroalanine + H2O (R00590, EC 4.3.1.17). Catalysed by L-serine dehydratase: Deval_1996.
- 3-Phosphonooxypyruvate <=> 3-Phospho-D-glycerate. 3-Phospho-D-glycerate + NAD+ <=> 3-Phosphonooxypyruvate + NADH + H+ (R01513, EC 1.1.1.95). Catalysed by D-3-phosphoglycerate dehydrogenase / 2-oxoglutarate reductase: Deval_0306.
- O-Phospho-L-serine => L-Cysteine. O-Phospho-L-serine + Hydrogen sulfide <=> L-Cysteine + Orthophosphate (R07274, EC 2.5.1.47). Catalysed by cysteine synthase: Deval_0609.

[Compounds on the reference map, across all species]
S-Adenosyl-L-methionine; S-Adenosyl-L-homocysteine; Pyruvate; L-Alanine; L-Aspartate; Glutathione; Sulfate; L-Serine; L-Methionine; Sulfite; L-Cysteine; 2-Oxobutanoate; L-Homocysteine; 5'-Methylthioadenosine; 3-Phospho-D-glycerate; L-Homoserine; Hydrogen sulfide; Methanethiol; L-Aspartate 4-semialdehyde; L-Cystine; L-Cysteate; 3-Sulfino-L-alanine; D-Cysteine; Mercaptopyruvate; O-Acetyl-L-serine; O-Phospho-L-serine; O-Acetyl-L-homoserine; O-Phospho-L-homoserine; O-Succinyl-L-homoserine; S-Adenosylmethioninamine; 4-Methylthio-2-oxobutanoic acid; 1-Aminocyclopropane-1-carboxylate; L-Homocystine; Thiocysteine; Dehydroalanine; L-Cystathionine; (S)-2-Aminobutanoate; L-Methionine S-oxide; 4-Phospho-L-aspartate; 5-Methylthio-D-ribose; N-Formylmethionine; 3-Phosphonooxypyruvate; S-Inosyl-L-homocysteine; S-Ribosyl-L-homocysteine; S-Methyl-5-thio-D-ribose 1-phosphate; S-Methyl-5-thio-D-ribulose 1-phosphate; Nicotianamine; Aminoacyl-L-methionine; S-Glutathionyl-L-cysteine; 3-Sulfinylpyruvate; 3-Sulfopyruvate; 3-Mercaptolactate; S-Sulfo-L-cysteine; Ethylene; 3-(Methylthio)propanoate; Sulfur dioxide; 1-Deoxy-D-xylulose 5-phosphate; HSO3-; (S)-3-Sulfolactate; (2R)-3-Sulfolactate; 1,2-Dihydroxy-5-(methylthio)pent-1-en-3-one; 2,3-Diketo-5-methylthiopentyl-1-phosphate; 2-Hydroxy-3-keto-5-methylthiopentenyl-1-phosphate; N-Acyl-L-homoserine lactone; 5'-S-Methyl-5'-thioinosine; gamma-L-Glutamyl-L-2-aminobutyrate; Ophthalmate; S-Methyl-1-thio-D-xylulose 5-phosphate

[Modules complete in this genome]
- Cysteine biosynthesis, serine => cysteine (M00021)

[Related pathways]
- Glycolysis / Gluconeogenesis; Alanine, aspartate and glutamate metabolism; Glycine, serine and threonine metabolism; Valine, leucine and isoleucine biosynthesis; Taurine and hypotaurine metabolism; Glutathione metabolism; Pyruvate metabolism; Propanoate metabolism; Pantothenate and CoA biosynthesis; Terpenoid backbone biosynthesis; Sulfur metabolism
